Inositol phosphate metabolism in Streptococcus pyogenes serotype M18 (strain MGAS8232)
Subsystem of Path2Models BMID000000141463, a genome-scale metabolic model of Streptococcus pyogenes serotype M18 (strain MGAS8232). It holds 5 reactions and 4 genes.
The model assigns no subsystems; reactions are grouped by the KEGG pathway of their KEGG reaction, so a group may be only a fragment of its pathway. Arrows are two-way because the pipeline did not curate directions.

reaction | equation | compartment | EC | gene rule | PMID
D-glyceraldehyde-3-phosphate aldose-ketose-isomerase | glycerone phosphate <-> D-glyceraldehyde 3-phosphate | intracellular | 5.3.1.1 | spyM18_0680 or MetaCyc_GHJG_574_MONOMER | -
1D-myo-Inositol 4-phosphate phosphohydrolase | H2O + 1D-myo-inositol 4-phosphate(2-) <-> myo-inositol + phosphate | intracellular | 3.1.3.25 | spyM18_1196 or MetaCyc_GHJG_1034_MONOMER | -
1D-myo-Inositol 3-phosphate phosphohydrolase | H2O + 1D-myo-inositol 3-phosphate(2-) <-> myo-inositol + phosphate | intracellular | 3.1.3.25 | spyM18_1196 or MetaCyc_GHJG_1034_MONOMER | -
1D-myo-Inositol 1-phosphate phosphohydrolase | H2O + 1D-myo-inositol 1-phosphate(2-) <-> myo-inositol + phosphate | intracellular | 3.1.3.25 | spyM18_1196 | -
1D-myo-inositol-3-phosphate lyase (isomerizing) | beta-D-glucose 6-phosphate(2-) <-> 1D-myo-inositol 3-phosphate(2-) | intracellular | 5.5.1.4 | - | -

Genes: spyM18_0680, MetaCyc_GHJG_574_MONOMER, spyM18_1196, MetaCyc_GHJG_1034_MONOMER